Methylglyoxal Metabolism in Achromobacter xylosoxidans
Subsystem of Achromobacter xylosoxidans PCF1_G1418 (cristalzucsd/Achromobacter_xylosoxidans), a genome-scale metabolic model of Achromobacter xylosoxidans. It holds 6 reactions and 8 genes.
The model file names no subsystems; reactions are grouped by the subsystem or pathway that their identifiers have in BiGG, VMH, KEGG or MetaCyc, so a group may be only a fragment of its pathway.

1. Methylglyoxal synthase, EC 4.2.3.3
   Dihydroxyacetone phosphate => Phosphate + Methylglyoxal  (cytoplasm)
   Genes: fig|222.450.peg.3843

2. Lactoylglutathione lyase, EC 4.4.1.5
   Reduced glutathione + Methylglyoxal => (R)-S-Lactoylglutathione  (cytoplasm)
   Genes: fig|222.450.peg.808

3. Hydroxyacylglutathione hydrolase, EC 3.1.2.6
   (R)-S-Lactoylglutathione + H2O => H+ + Reduced glutathione + D-Lactate  (cytoplasm)
   Genes: fig|222.450.peg.965

4. Aldose reductase (methylglyoxal), EC 1.1.1.-
   H+ + Methylglyoxal + Nicotinamide adenine dinucleotide phosphate - reduced => Nicotinamide adenine dinucleotide phosphate + Acetol cytosol  (cytoplasm)
   Genes: fig|222.450.peg.2593 or fig|222.450.peg.5356 or fig|222.450.peg.2992

5. D-Lactaldehyde:NAD+ 1-oxidoreductase, EC 1.1.1.79, 1.1.1.78
   H+ + Methylglyoxal + Nicotinamide adenine dinucleotide - reduced => Nicotinamide adenine dinucleotide + D-Lactaldehyde  (cytoplasm)
   Genes: fig|222.450.peg.3433

6. Aldose reductase (methylglyoxal) (nadh)
   H+ + Methylglyoxal + Nicotinamide adenine dinucleotide - reduced => Nicotinamide adenine dinucleotide + Acetol cytosol  (cytoplasm)
   Genes: fig|222.450.peg.2795